Pathway: Homologous recombination - Mycoplasmopsis bovis HB0801
KEGG pathway mbi03440
Organism: Mycoplasmopsis bovis HB0801 (Prokaryotes > Bacteria > Mycoplasmatota > Mycoplasmopsis)
Projected from a reference pathway through KEGG orthologs, so not all of it need apply to this organism.
Class: Genetic Information Processing > Replication and repair

Homologous recombination (HR) is essential for the accurate repair of DNA double-strand breaks (DSBs), potentially lethal lesions. HR takes place in the late S-G2 phase of the cell cycle and involves the generation of a single-stranded region of DNA, followed by strand invasion, formation of a Holliday junction, DNA synthesis using the intact strand as a template, branch migration and resolution. It is investigated that RecA/Rad51 family proteins play a central role. The breast cancer susceptibility protein Brca2 and the RecQ helicase BLM (Bloom syndrome mutated) are tumor suppressors that maintain genome integrity, at least in part, through HR.

Genes:
- ssb (Mbov_0315): putative single-strand DNA-binding protein [K03111]
- ssb (Mbov_0429): single-strand DNA-binding protein [K03111]
- Mbov_0329: Recombinational DNA repair protein [K03584]
- recR (Mbov_0772): recombination protein [K06187]
- recA (Mbov_0633): recombination protein [K03553]
- ruvA (Mbov_0262): Holliday junction DNA helicase [K03550]
- ruvB (Mbov_0263): Holliday junction DNA helicase [K03551; EC 5.6.2.4]
- recD (Mbov_0238): exodeoxyribonuclease V alpha subunit [K03581; EC 3.1.11.5]
- recD (Mbov_0848): exodeoxyribonuclease V alpha subunit [K03581; EC 3.1.11.5]
- polC (Mbov_0176): DNA polymerase III subunit alpha [K02337; EC 2.7.7.7]
- polC (Mbov_0072): DNA polymerase III subunit alpha [K03763; EC 2.7.7.7]
- dnaN (Mbov_0002): DNA polymerase III subunit beta [K02338; EC 2.7.7.7]
- dnaX (Mbov_0774): DNA polymerase III subunit gamma/tau [K02343; EC 2.7.7.7]
- holA (Mbov_0528): DNA polymerase III subunit delta [K02340; EC 2.7.7.7]
- holB (Mbov_0770): DNA polymerase III subunit delta [K02341; EC 2.7.7.7]
